A KEGG organism pathway
Organism: Pseudomonas khavaziana (Prokaryotes > Bacteria > other Gammaproteobacteria > Pseudomonas)
Genes are placed on KEGG's reference pathway by orthology. The organism may not use every step.
Only part of this genome's gene assignments is listed here. (part 5 of 6)

[Further reactions]
* 5-Hydroxy-L-tryptophan <=> Serotonin. 5-Hydroxy-L-tryptophan <=> Serotonin + CO2 (R02701, EC 4.1.1.28). Catalysed by aromatic-L-amino-acid/L-tryptophan decarboxylase: QYQ93_06360.
* 3,4-Dihydroxy-L-phenylalanine <=> Dopamine. 3,4-Dihydroxy-L-phenylalanine <=> Dopamine + CO2 (R02080, EC 4.1.1.28). Catalysed by aromatic-L-amino-acid/L-tryptophan decarboxylase: QYQ93_06360.
* 6-Phospho-D-gluconate <=> 2-Dehydro-3-deoxy-6-phospho-D-gluconate. 6-Phospho-D-gluconate <=> 2-Dehydro-3-deoxy-6-phospho-D-gluconate + H2O (R02036, EC 4.2.1.12). Catalysed by phosphogluconate dehydratase: edd (QYQ93_23455).
* sn-Glycerol 3-phosphate <=> 1-Acyl-sn-glycerol 3-phosphate. sn-Glycerol 3-phosphate + Acyl-CoA <=> 1-Acyl-sn-glycerol 3-phosphate + CoA (R00851, EC 2.3.1.15). Catalysed by glycerol-3-phosphate O-acyltransferase: plsB (QYQ93_07230).
* (S)-1-Pyrroline-5-carboxylate <=> L-Proline. L-Proline + NAD+ <=> (S)-1-Pyrroline-5-carboxylate + NADH + H+ (R01248, EC 1.5.1.2). Catalysed by pyrroline-5-carboxylate reductase: proC.
* GMP <=> Guanosine. GMP + H2O <=> Guanosine + Orthophosphate (R01227, EC 3.1.3.5, 3.1.3.-). Catalysed by 5'/3'-nucleotidase: surE; GMP/IMP 5'-nucleotidase: yrfG.
* 4-Amino-5-hydroxymethyl-2-methylpyrimidine diphosphate + 4-Methyl-5-(2-phosphooxyethyl)thiazole <=> Thiamin monophosphate. 4-Amino-5-hydroxymethyl-2-methylpyrimidine diphosphate + 4-Methyl-5-(2-phosphooxyethyl)thiazole <=> Diphosphate + Thiamin monophosphate (R03223, EC 2.5.1.3). Catalysed by thiamine-phosphate pyrophosphorylase: thiE.
* 3-(Methylthio)propanoyl-CoA <=> 3-(Methylthio)acryloyl-CoA. 3-(Methylthio)propanoyl-CoA + Acceptor <=> 3-(Methylthio)acryloyl-CoA + Reduced acceptor (R11130, EC 1.3.99.41). Catalysed by 3-(methylsulfanyl)propanoyl-CoA dehydrogenase: QYQ93_26695.
* N-Acetylmuramic acid 6-phosphate <=> N-Acetylmuramate. N-Acetylmuramic acid 6-phosphate + H2O <=> N-Acetylmuramate + Orthophosphate (R11785, EC 3.1.3.105). Catalysed by N-acetyl-D-muramate 6-phosphate phosphatase: mupP (QYQ93_09055).
* 4-Aminobutanoate <=> Succinate semialdehyde. 4-Aminobutanoate + 2-Oxoglutarate <=> Succinate semialdehyde + L-Glutamate (R01648, EC 2.6.1.19). Catalysed by 5-aminovalerate/4-aminobutyrate aminotransferase: gabT.
* Succinate semialdehyde <=> Succinate. Succinate semialdehyde + NAD+ + H2O <=> Succinate + NADH + H+ (R00713, EC 1.2.1.16, 1.2.1.24). Catalysed by succinate-semialdehyde dehydrogenase / glutarate-semialdehyde dehydrogenase: gabD; succinate-semialdehyde dehydrogenase: QYQ93_19530.
* Succinate semialdehyde <=> Succinate. Succinate semialdehyde + NADP+ + H2O <=> Succinate + NADPH + H+ (R00714, EC 1.2.1.16, 1.2.1.79). Catalysed by succinate-semialdehyde dehydrogenase / glutarate-semialdehyde dehydrogenase: gabD; succinate-semialdehyde dehydrogenase: QYQ93_19530.
* L-Arogenate <=> L-Phenylalanine. L-Arogenate <=> L-Phenylalanine + H2O + CO2 (R00691, EC 4.2.1.51). Catalysed by chorismate mutase / prephenate dehydratase: pheA.
* O-Acetyl-L-serine + Hydrogen sulfide <=> L-Cysteine. O-Acetyl-L-serine + Hydrogen sulfide <=> L-Cysteine + Acetate (R00897, EC 2.5.1.47). Catalysed by cysteine synthase: QYQ93_21575.
* Nitrate <=> Nitrite. Nitrate + Hydroquinone <=> Nitrite + Quinone + H2O (R09497, EC 1.7.5.1). Catalysed by nitrate reductase / nitrite oxidoreductase, beta subunit: narH; nitrate reductase gamma subunit: narI.
* Starch <=> D-Glucose 1-phosphate. Starch + Orthophosphate <=> Amylose + D-Glucose 1-phosphate (R02111, EC 2.4.1.1). Catalysed by 4-alpha-glucanotransferase: malQ (QYQ93_15840).
* D-Glucose 1-phosphate <=> D-Glucose 6-phosphate (R08639, EC 5.4.2.2). Catalysed by phosphoglucomutase: pgm.
* Hexadecanoic acid <=> Palmitoyl-CoA. ATP + Hexadecanoic acid + CoA <=> AMP + Palmitoyl-CoA + Diphosphate (R01280, EC 6.2.1.3). Catalysed by long-chain-fatty-acid---CoA ligase: QYQ93_09980.
* Ubiquinone + NADH + H+ => Ubiquinol + NAD+. Ubiquinone + NADH + H+ + 4 H+ <=> Ubiquinol + NAD+ + 4 H+ (R11945, EC 7.1.1.2). Catalysed by NADH-quinone oxidoreductase subunit E: nuoE (QYQ93_17740); NADH-quinone oxidoreductase subunit F: nuoF (QYQ93_17745); NADH-quinone oxidoreductase subunit G: nuoG (QYQ93_17750); NADH-quinone oxidoreductase subunit H: nuoH (QYQ93_17755); NADH-quinone oxidoreductase subunit I: nuoI (QYQ93_17760); NADH-quinone oxidoreductase subunit J: nuoJ (QYQ93_17765); NADH-quinone oxidoreductase subunit K: nuoK (QYQ93_17770); NADH-quinone oxidoreductase subunit L: nuoL (QYQ93_17775); NADH-quinone oxidoreductase subunit M: nuoM (QYQ93_17780); NADH-quinone oxidoreductase subunit N: nuoN (QYQ93_17785).
* 2-Oxoadipate <=> Glutaryl-CoA. 2-Oxoadipate + CoA + NAD+ <=> Glutaryl-CoA + CO2 + NADH + H+ (R01933, EC 1.2.1.-). Catalysed by dihydrolipoyl dehydrogenase: lpdA; 2-oxoglutarate dehydrogenase E2 component (dihydrolipoamide succinyltransferase): odhB (QYQ93_09870).
* 3-Dehydroshikimate <=> 3,4-Dihydroxybenzoate. 3-Dehydroshikimate <=> 3,4-Dihydroxybenzoate + H2O (R01627, EC 4.2.1.118). Catalysed by 3-dehydroshikimate dehydratase: quiC (QYQ93_25290).
* Malonyl-[acyl-carrier protein] + Hexadecanoyl-[acp] <=> 3-Oxostearoyl-[acp]. Hexadecanoyl-[acp] + Malonyl-[acyl-carrier protein] <=> 3-Oxostearoyl-[acp] + Acyl-carrier protein + CO2 (R07762, EC 2.3.1.179, 2.3.1.41). Catalysed by 3-oxoacyl-[acyl-carrier-protein] synthase I: QYQ93_03010; 3-oxoacyl-[acyl-carrier-protein] synthase II: fabF.
* (3R)-3-Hydroxyoctadecanoyl-[acyl-carrier protein] <=> (2E)-Octadecenoyl-[acp]. (3R)-3-Hydroxyoctadecanoyl-[acyl-carrier protein] <=> (2E)-Octadecenoyl-[acp] + H2O (R07764, EC 2.3.1.-, 4.2.1.-). Catalysed by 3-hydroxyacyl-[acyl-carrier-protein] dehydratase: fabZ.
* Pantetheine 4'-phosphate <=> Dephospho-CoA. Dephospho-CoA + H2O <=> Pantetheine 4'-phosphate + AMP (R03036, EC 3.6.1.9). Catalysed by nucleoside triphosphate diphosphatase: mazG (QYQ93_20980).
* (S)-3-Hydroxybutanoyl-CoA <=> (R)-3-Hydroxybutanoyl-CoA (R03276, EC 5.1.2.3). Catalysed by 3-hydroxyacyl-CoA dehydrogenase / enoyl-CoA hydratase / 3-hydroxybutyryl-CoA epimerase / enoyl-CoA isomerase: fadB.
* Crotonoyl-CoA <=> Butanoyl-CoA. Butanoyl-CoA + NAD+ <=> Crotonoyl-CoA + NADH + H+ (R01171, EC 1.3.1.44). Catalysed by enoyl-[acyl-carrier protein] reductase / trans-2-enoyl-CoA reductase (NAD+): fabV.
* Propanoyl-CoA <=> Propanoyl phosphate. Propanoyl-CoA + Orthophosphate <=> Propanoyl phosphate + CoA (R00921, EC 2.3.1.8). Catalysed by phosphate acetyltransferase: pta.
* Propanoyl-CoA <=> 2-Methylacetoacetyl-CoA. Propanoyl-CoA + Acetyl-CoA <=> CoA + 2-Methylacetoacetyl-CoA (R00927, EC 2.3.1.16). Catalysed by acetyl-CoA acyltransferase: QYQ93_20035.
* 2,5-Dichloro-4-oxohex-2-enedioate <=> 2,5-Dichloro-carboxymethylenebut-2-en-4-olide. 2,5-Dichloro-carboxymethylenebut-2-en-4-olide + H2O <=> 2,5-Dichloro-4-oxohex-2-enedioate (R06835, EC 3.1.1.45). Catalysed by carboxymethylenebutenolidase: yghX (QYQ93_16185).
* Fumarate <=> L-Aspartate. L-Aspartate <=> Fumarate + Ammonia (R00490, EC 4.3.1.1). Catalysed by aspartate ammonia-lyase: aspA (QYQ93_00475).
* L-Glutamate <=> L-Glutamine. L-Glutamine + H2O <=> L-Glutamate + Ammonia (R00256, EC 3.5.1.2, 6.3.5.5). Catalysed by glutaminase: glsB (QYQ93_12535); carbamoyl-phosphate synthase large subunit: carB; carbamoyl-phosphate synthase small subunit: carA.
* L-Glutamate <=> D-Glutamate (R00260, EC 5.1.1.3). Catalysed by glutamate racemase: murI (QYQ93_04635).
* 2-Oxoglutarate <=> L-Glutamate. 2 L-Glutamate + NADP+ <=> L-Glutamine + 2-Oxoglutarate + NADPH + H+ (R00114, EC 1.4.1.13). Catalysed by glutamate synthase (NADPH) large chain: gltB.
* L-Glutamate <=> (S)-1-Pyrroline-5-carboxylate. (S)-1-Pyrroline-5-carboxylate + NAD+ + 2 H2O <=> L-Glutamate + NADH + H+ (R00707, EC 1.2.1.88). Catalysed by RHH-type transcriptional regulator, proline utilization regulon repressor / proline dehydrogenase / delta 1-pyrroline-5-carboxylate dehydrogenase: putA.
* Glyoxylate <=> 2-Hydroxy-3-oxopropanoate. 2 Glyoxylate <=> 2-Hydroxy-3-oxopropanoate + CO2 (R00013, EC 4.1.1.47). Catalysed by tartronate-semialdehyde synthase: gcl (QYQ93_09770).
* L-erythro-4-Hydroxyglutamate <=> L-1-Pyrroline-3-hydroxy-5-carboxylate. L-1-Pyrroline-3-hydroxy-5-carboxylate + NAD+ + 2 H2O <=> L-erythro-4-Hydroxyglutamate + NADH + H+ (R04444, EC 1.2.1.88). Catalysed by RHH-type transcriptional regulator, proline utilization regulon repressor / proline dehydrogenase / delta 1-pyrroline-5-carboxylate dehydrogenase: putA.
* L-erythro-4-Hydroxyglutamate <=> L-1-Pyrroline-3-hydroxy-5-carboxylate. L-1-Pyrroline-3-hydroxy-5-carboxylate + NADP+ + 2 H2O <=> L-erythro-4-Hydroxyglutamate + NADPH + H+ (R04445, EC 1.2.1.88). Catalysed by RHH-type transcriptional regulator, proline utilization regulon repressor / proline dehydrogenase / delta 1-pyrroline-5-carboxylate dehydrogenase: putA.
* L-erythro-4-Hydroxyglutamate <=> L-4-Hydroxyglutamate semialdehyde. L-erythro-4-Hydroxyglutamate + NADH + H+ <=> L-4-Hydroxyglutamate semialdehyde + NAD+ + H2O (R05051, EC 1.2.1.88). Catalysed by RHH-type transcriptional regulator, proline utilization regulon repressor / proline dehydrogenase / delta 1-pyrroline-5-carboxylate dehydrogenase: putA.
* Pyridoxine <=> Pyridoxine phosphate. ATP + Pyridoxine <=> ADP + Pyridoxine phosphate (R01909, EC 2.7.1.35). Catalysed by pyridoxine kinase: pdxY (QYQ93_00610).
* Ammonia <=> Hydroxylamine. Ammonia + NAD+ + H2O <=> Hydroxylamine + NADH + H+ (R00143, EC 1.7.99.1). Catalysed by nitrite reductase (NO-forming) / hydroxylamine reductase: nirS.
* Acetate <=> Acetyl adenylate. ATP + Acetate <=> Diphosphate + Acetyl adenylate (R00316, EC 6.2.1.1). Catalysed by acetyl-CoA synthetase: QYQ93_14460.
* Acetyl adenylate <=> Acetyl-CoA. Acetyl adenylate + CoA <=> AMP + Acetyl-CoA (R00236, EC 6.2.1.1). Catalysed by acetyl-CoA synthetase: QYQ93_14460.
* Acetaldehyde <=> Phosphonoacetaldehyde. Phosphonoacetaldehyde + H2O <=> Acetaldehyde + Orthophosphate (R00747, EC 3.11.1.1). Catalysed by phosphonoacetaldehyde hydrolase: phnX (QYQ93_18200).
* D-Ribose 1,5-bisphosphate <=> 5-Phospho-alpha-D-ribose 1-diphosphate. D-Ribose 1,5-bisphosphate + ATP <=> 5-Phospho-alpha-D-ribose 1-diphosphate + ADP (R06836, EC 2.7.4.23). Catalysed by ribose 1,5-bisphosphokinase: phnN (QYQ93_09695).
* (R)-Lactate <=> Methylglyoxal. (R)-Lactate <=> Methylglyoxal + H2O (R09796, EC 4.2.1.130). Catalysed by D-lactate dehydratase / protein deglycase: hchA (QYQ93_15995).
* Pyruvate <=> Acetyl-CoA. Pyruvate + CoA + NAD+ <=> Acetyl-CoA + CO2 + NADH + H+ (R00209, EC 1.2.1.104). Catalysed by pyruvate dehydrogenase E1 component: aceE (QYQ93_03205), aceE (QYQ93_18255); dihydrolipoyl dehydrogenase: lpdA; pyruvate dehydrogenase E2 component (dihydrolipoyllysine-residue acetyltransferase): aceF (QYQ93_03200).
* Phosphoenolpyruvate <=> Pyruvate. Nucleoside triphosphate + Pyruvate <=> NDP + Phosphoenolpyruvate (R02320, EC 2.7.1.40). Catalysed by pyruvate kinase: pyk.
* Oxaloacetate <=> L-Aspartate. L-Aspartate + H2O + Oxygen <=> Oxaloacetate + Ammonia + Hydrogen peroxide (R00357, EC 1.4.3.16). Catalysed by L-aspartate oxidase: nadB.
* 2-Oxoglutarate <=> Succinyl-CoA. 2-Oxoglutarate + CoA + NAD+ <=> Succinyl-CoA + CO2 + NADH + H+ (R08549, EC 1.2.1.105). Catalysed by dihydrolipoyl dehydrogenase: lpdA; 2-oxoglutarate dehydrogenase E2 component (dihydrolipoamide succinyltransferase): odhB.
* D-Glutamate <=> D-Glutamine. D-Glutamine + H2O <=> D-Glutamate + Ammonia (R01579, EC 3.5.1.2). Catalysed by glutaminase: glsB.
* (3S)-Citramalyl-CoA <=> (S)-2-Methylmalate. Succinyl-CoA + (S)-2-Methylmalate <=> Succinate + (3S)-Citramalyl-CoA (R03154, EC 2.8.3.22). Catalysed by itaconate CoA-transferase: QYQ93_16220.
* Long-chain acyl-[acyl-carrier protein] <=> 5'-Methylthioadenosine. Acyl-[acyl-carrier protein] + S-Adenosyl-L-methionine <=> Acyl-carrier protein + 5'-Methylthioadenosine + N-Acyl-L-homoserine lactone (R08940, EC 2.3.1.184). Catalysed by acyl homoserine lactone synthase: QYQ93_14675.
* Succinate semialdehyde <=> 2,4-Dihydroxyhept-2-enedioate. Succinate semialdehyde + Pyruvate <=> 2,4-Dihydroxyhept-2-enedioate (R01647, EC 4.1.2.52). Catalysed by 4-hydroxy-2-oxoheptanedioate aldolase: hpaI (QYQ93_18780).
* 2-Methylpropanoyl-CoA <=> 2-Methylprop-2-enoyl-CoA. 2-Methylpropanoyl-CoA + Acceptor <=> 2-Methylprop-2-enoyl-CoA + Reduced acceptor (R02661, EC 1.3.8.7). Catalysed by acyl-CoA dehydrogenase: QYQ93_18040.
* 2-Methylprop-2-enoyl-CoA <=> (S)-3-Hydroxyisobutyryl-CoA. 2-Methylprop-2-enoyl-CoA + H2O <=> (S)-3-Hydroxyisobutyryl-CoA (R04224, EC 4.2.1.17). Catalysed by enoyl-CoA hydratase: QYQ93_14480; 3-hydroxyacyl-CoA dehydrogenase / enoyl-CoA hydratase / 3-hydroxybutyryl-CoA epimerase / enoyl-CoA isomerase: fadB.
* (S)-3-Hydroxyisobutyrate <=> (S)-Methylmalonate semialdehyde. (S)-3-Hydroxyisobutyrate + NAD+ <=> (S)-Methylmalonate semialdehyde + NADH + H+ (R05066, EC 1.1.1.31). Catalysed by 3-hydroxyisobutyrate dehydrogenase: mmsB (QYQ93_24450).
* 2-Phenylacetamide <=> Phenylacetic acid. 2-Phenylacetamide + H2O <=> Phenylacetic acid + Ammonia (R02540, EC 3.5.1.4). Catalysed by amidase: QYQ93_16155.
* L-Phenylalanine <=> Phenethylamine. L-Phenylalanine <=> Phenethylamine + CO2 (R00699, EC 4.1.1.28). Catalysed by aromatic-L-amino-acid/L-tryptophan decarboxylase: QYQ93_06360.
* L-Phenylalanine <=> L-Tyrosine. Tetrahydrobiopterin + L-Phenylalanine + Oxygen <=> Dihydrobiopterin + L-Tyrosine + H2O (R01795, EC 1.14.16.1). Catalysed by phenylalanine-4-hydroxylase: phhA (QYQ93_20750).
* Itaconate <=> Itaconyl-CoA. ATP + Itaconate + CoA <=> ADP + Orthophosphate + Itaconyl-CoA (R02404, EC 6.2.1.5). Catalysed by succinyl-CoA synthetase alpha subunit: sucD; succinyl-CoA synthetase beta subunit: sucC.
* Itaconate <=> Itaconyl-CoA. Succinyl-CoA + Itaconate <=> Succinate + Itaconyl-CoA (R02407, EC 2.8.3.-). Catalysed by itaconate CoA-transferase: QYQ93_16220.
* 2-Deoxy-5-keto-D-gluconic acid 6-phosphate <=> 2-Deoxy-5-keto-D-gluconic acid. 2-Deoxy-5-keto-D-gluconic acid + ATP <=> 2-Deoxy-5-keto-D-gluconic acid 6-phosphate + ADP (R05661, EC 2.7.1.92). Catalysed by 5-dehydro-2-deoxygluconokinase: iolC (QYQ93_12680).
* GTP <=> GMP. GTP + H2O <=> GMP + Diphosphate (R00426, EC 3.6.1.9). Catalysed by nucleoside triphosphate diphosphatase: mazG.
* GTP <=> Guanosine 3'-diphosphate 5'-triphosphate. ATP + GTP <=> AMP + Guanosine 3'-diphosphate 5'-triphosphate (R00429, EC 2.7.6.5). Catalysed by GTP pyrophosphokinase: relA (QYQ93_20985); GTP diphosphokinase / guanosine-3',5'-bis(diphosphate) 3'-diphosphatase: spoT (QYQ93_00165).
* Guanosine 3'-diphosphate 5'-triphosphate <=> Guanosine 3',5'-bis(diphosphate). Guanosine 3'-diphosphate 5'-triphosphate + H2O <=> Guanosine 3',5'-bis(diphosphate) + Orthophosphate (R03409, EC 3.6.1.11, 3.6.1.40). Catalysed by exopolyphosphatase / guanosine-5'-triphosphate,3'-diphosphate pyrophosphatase: ppx (QYQ93_28215).
* Guanosine 3',5'-bis(diphosphate) <=> GDP. Guanosine 3',5'-bis(diphosphate) + H2O <=> GDP + Diphosphate (R00336, EC 3.1.7.2). Catalysed by GTP diphosphokinase / guanosine-3',5'-bis(diphosphate) 3'-diphosphatase: spoT.
* GDP <=> GTP. GTP + Pyruvate <=> GDP + Phosphoenolpyruvate (R00430, EC 2.7.1.40). Catalysed by pyruvate kinase: pyk.
* Guanine <=> GMP. GMP + Diphosphate <=> Guanine + 5-Phospho-alpha-D-ribose 1-diphosphate (R01229, EC 2.4.2.22). Catalysed by xanthine phosphoribosyltransferase: QYQ93_00010.
* Xanthine <=> Xanthosine 5'-phosphate. Xanthosine 5'-phosphate + Diphosphate <=> Xanthine + 5-Phospho-alpha-D-ribose 1-diphosphate (R02142, EC 2.4.2.22). Catalysed by xanthine phosphoribosyltransferase: QYQ93_00010.
* Xanthosine 5'-phosphate <=> Xanthosine. Xanthosine 5'-phosphate + H2O <=> Xanthosine + Orthophosphate (R02719, EC 3.1.3.5). Catalysed by 5'/3'-nucleotidase: surE.
* dGTP <=> dGMP. dGTP + H2O <=> dGMP + Diphosphate (R01855, EC 3.6.1.-). Catalysed by XTP/dITP diphosphohydrolase: rdgB (QYQ93_27505).
* Deoxyguanosine <=> dGMP. dGMP + H2O <=> Deoxyguanosine + Orthophosphate (R01968, EC 3.1.3.5). Catalysed by 5'/3'-nucleotidase: surE.
* Tetrahydrofolate <=> 10-Formyltetrahydrofolate. 10-Formyltetrahydrofolate + H2O <=> Formate + Tetrahydrofolate (R00944, EC 3.5.1.10). Catalysed by formyltetrahydrofolate deformylase: purU (QYQ93_23325), purU (QYQ93_26885).
* Tetrahydrofolate <=> 10-Formyltetrahydrofolate. L-Methionyl-tRNA + 10-Formyltetrahydrofolate <=> Tetrahydrofolate + N-Formylmethionyl-tRNA (R03940, EC 2.1.2.9). Catalysed by methionyl-tRNA formyltransferase: fmt (QYQ93_01015).
* Tetrahydrofolate <=> 5,10-Methenyltetrahydrofolate. 5'-Phosphoribosylglycinamide + 5,10-Methenyltetrahydrofolate + H2O <=> 5'-Phosphoribosyl-N-formylglycinamide + Tetrahydrofolate (R04326, EC 2.1.2.2). Catalysed by phosphoribosylglycinamide formyltransferase 1: purN.
* Thiosulfate <=> Sulfite. Thiosulfate + Cyanide ion <=> Sulfite + Thiocyanate (R01931, EC 2.8.1.1). Catalysed by thiosulfate sulfurtransferase: glpE (QYQ93_26565).
* AMP <=> Adenine. AMP + H2O <=> Adenine + D-Ribose 5-phosphate (R00182, EC 3.2.2.4). Catalysed by AMP nucleosidase: amn (QYQ93_25550); pyrimidine/purine-5'-nucleotide nucleosidase: ppnN (QYQ93_08960).
* ATP <=> AMP. ATP + H2O <=> AMP + Diphosphate (R00087, EC 3.6.1.9). Catalysed by nucleoside triphosphate diphosphatase: mazG.
* 3',5'-Cyclic AMP <=> AMP. 3',5'-Cyclic AMP + H2O <=> AMP (R00191, EC 3.1.4.53). Catalysed by 3',5'-cyclic-AMP phosphodiesterase: cpdA (QYQ93_03350).
* dATP <=> dADP. dATP + Pyruvate <=> dADP + Phosphoenolpyruvate (R01138, EC 2.7.1.40). Catalysed by pyruvate kinase: pyk.
* dADP <=> dAMP. ATP + dAMP <=> ADP + dADP (R01547, EC 2.7.4.3). Catalysed by adenylate kinase: adk.
* dAMP <=> Deoxyadenosine. dAMP + H2O <=> Deoxyadenosine + Orthophosphate (R02088, EC 3.1.3.5). Catalysed by 5'/3'-nucleotidase: surE.
* Dimethyl sulfone <=> Methanesulfonic acid. Dimethyl sulfone + 2 Reduced FMN + 2 Oxygen <=> Methanesulfonic acid + Formaldehyde + 2 FMN + 2 H2O (R10203, EC 1.14.14.35). Catalysed by dimethylsulfone monooxygenase: sfnG (QYQ93_13345).
* Methanesulfonic acid <=> Sulfite. Methanesulfonic acid + Reduced FMN + Oxygen <=> FMN + Sulfite + H2O + Formaldehyde (R10206, EC 1.14.14.34, 1.14.14.5). Catalysed by FMN reductase: ssuE (QYQ93_27955).
* Cob(I)yrinate a,c diamide <=> Adenosyl cobyrinate a,c diamide. Cob(I)yrinate a,c diamide + ATP <=> Adenosyl cobyrinate a,c diamide + Triphosphate (R05220, EC 2.5.1.17). Catalysed by cob(I)alamin adenosyltransferase: cobO.
* Dimethylallyl diphosphate <=> tRNA containing 6-isopentenyladenosine. Dimethylallyl diphosphate + tRNA adenine <=> Diphosphate + tRNA containing 6-isopentenyladenosine (R01122, EC 2.5.1.75). Catalysed by tRNA dimethylallyltransferase: miaA (QYQ93_03455).
* 3-Methyl-2-oxobutanoic acid <=> [Dihydrolipoyllysine-residue (2-methylpropanoyl)transferase] S-(2-methylpropanoyl)dihydrolipoyllysine. 3-Methyl-2-oxobutanoic acid + Enzyme N6-(lipoyl)lysine <=> [Dihydrolipoyllysine-residue (2-methylpropanoyl)transferase] S-(2-methylpropanoyl)dihydrolipoyllysine + CO2 (R01701, EC 1.2.4.4). Catalysed by 2-oxoisovalerate dehydrogenase E1 component subunit alpha: QYQ93_18485.
* 2-Oxobutanoate <=> 2-(alpha-Hydroxypropyl)thiamine diphosphate. 2-Oxobutanoate + Thiamin diphosphate <=> 2-(alpha-Hydroxypropyl)thiamine diphosphate + CO2 (R10996, EC 1.2.4.4). Catalysed by 2-oxoisovalerate dehydrogenase E1 component subunit alpha: QYQ93_18485.
* 2-(alpha-Hydroxypropyl)thiamine diphosphate <=> Enzyme N6-(S-propyldihydrolipoyl)lysine. 2-(alpha-Hydroxypropyl)thiamine diphosphate + Enzyme N6-(lipoyl)lysine <=> Enzyme N6-(S-propyldihydrolipoyl)lysine + Thiamin diphosphate (R10997, EC 1.2.4.4). Catalysed by 2-oxoisovalerate dehydrogenase E1 component subunit alpha: QYQ93_18485.
* (S)-3-Methyl-2-oxopentanoic acid <=> [Dihydrolipoyllysine-residue (2-methylpropanoyl)transferase] S-(2-methylbutanoyl)dihydrolipoyllysine. (S)-3-Methyl-2-oxopentanoic acid + Enzyme N6-(lipoyl)lysine <=> [Dihydrolipoyllysine-residue (2-methylpropanoyl)transferase] S-(2-methylbutanoyl)dihydrolipoyllysine + CO2 (R04225, EC 1.2.4.4). Catalysed by 2-oxoisovalerate dehydrogenase E1 component subunit alpha: QYQ93_18485.
* alpha-D-Glucose <=> D-Fructose (R00878, EC 5.3.1.5). Catalysed by xylose isomerase: xylA (QYQ93_11745).
* D-Fructose 1-phosphate <=> Glycerone phosphate. D-Fructose 1-phosphate <=> Glycerone phosphate + D-Glyceraldehyde (R02568, EC 4.1.2.13). Catalysed by fructose-bisphosphate aldolase, class II: fba.
* D-Fructose 1-phosphate <=> D-Fructose 1,6-bisphosphate. ATP + D-Fructose 1-phosphate <=> ADP + D-Fructose 1,6-bisphosphate (R13203, EC 2.7.1.56). Catalysed by 1-phosphofructokinase: pfkB (QYQ93_04975).
* CTP <=> CMP. CTP + H2O <=> CMP + Diphosphate (R00515, EC 3.6.1.9). Catalysed by nucleoside triphosphate diphosphatase: mazG.
* CMP <=> Cytosine. CMP + H2O <=> Cytosine + D-Ribose 5-phosphate (R00510, EC 3.2.2.10). Catalysed by pyrimidine/purine-5'-nucleotide nucleosidase: ppnN.
* CMP <=> Cytidine. CMP + H2O <=> Cytidine + Orthophosphate (R00511, EC 3.1.3.5). Catalysed by 5'/3'-nucleotidase: surE.
* Uracil <=> Cytosine. Cytosine + H2O <=> Uracil + Ammonia (R00974, EC 3.5.4.1). Catalysed by cytosine/creatinine deaminase: codA (QYQ93_10665).
* CDP <=> CMP. ATP + CMP <=> ADP + CDP (R00512, EC 2.7.4.25). Catalysed by CMP/dCMP kinase: cmk (QYQ93_09100).
* dCTP <=> dUTP. dCTP + H2O <=> dUTP + Ammonia (R02325, EC 3.5.4.13). Catalysed by dCTP deaminase: dcd (QYQ93_07475).
* dUDP <=> dUMP. ATP + dUMP <=> ADP + dUDP (R02098, EC 2.7.4.9). Catalysed by dTMP kinase: QYQ93_06155.
* L-Serine <=> 5,10-Methylenetetrahydromethanopterin. L-Serine + 5,6,7,8-Tetrahydromethanopterin <=> 5,10-Methylenetetrahydromethanopterin + Glycine + H2O (R09099, EC 2.1.2.1). Catalysed by glycine hydroxymethyltransferase: glyA.
* Chitobiose <=> N-Acetyl-D-glucosamine. Chitobiose + H2O <=> 2 N-Acetyl-D-glucosamine (R00022, EC 3.2.1.52). Catalysed by beta-N-acetylhexosaminidase: nagZ (QYQ93_08780).
* Uroporphyrinogen I <=> Coproporphyrinogen I. Uroporphyrinogen I <=> Coproporphyrinogen I + 4 CO2 (R04972, EC 4.1.1.37). Catalysed by uroporphyrinogen decarboxylase: hemE.
* Heme <=> Heme O. Heme + H2O + trans,trans-Farnesyl diphosphate <=> Heme O + Diphosphate (R07411, EC 2.5.1.141). Catalysed by heme o synthase: cyoE (QYQ93_01270), cyoE (QYQ93_24115).
* Hydroxyproline <=> L-1-Pyrroline-3-hydroxy-5-carboxylate. Hydroxyproline + NAD+ <=> L-1-Pyrroline-3-hydroxy-5-carboxylate + NADH + H+ (R03291, EC 1.5.1.2). Catalysed by pyrroline-5-carboxylate reductase: proC.
* Hydroxyproline <=> L-1-Pyrroline-3-hydroxy-5-carboxylate. Hydroxyproline + NADP+ <=> L-1-Pyrroline-3-hydroxy-5-carboxylate + NADPH + H+ (R03293, EC 1.5.1.2). Catalysed by pyrroline-5-carboxylate reductase: proC.
* alpha-D-Ribose 1-phosphate <=> D-Ribose 5-phosphate (R01057, EC 5.4.2.2). Catalysed by phosphoglucomutase: pgm.
* UMP <=> UTP. UTP + H2O <=> UMP + Diphosphate (R00662, EC 3.6.1.9). Catalysed by nucleoside triphosphate diphosphatase: mazG.
* UMP <=> Uridine. UMP + H2O <=> Uridine + Orthophosphate (R00963, EC 3.1.3.5). Catalysed by 5'/3'-nucleotidase: surE.
* UMP <=> Uracil. UMP + Diphosphate <=> Uracil + 5-Phospho-alpha-D-ribose 1-diphosphate (R00966, EC 2.4.2.9). Catalysed by uracil phosphoribosyltransferase: upp (QYQ93_05455); pyrimidine operon attenuation protein / uracil phosphoribosyltransferase: pyrR (QYQ93_27445).
* UMP <=> Uracil. UMP + H2O <=> Uracil + D-Ribose 5-phosphate (R12955, EC 3.2.2.10). Catalysed by pyrimidine/purine-5'-nucleotide nucleosidase: ppnN.
* Thiamin diphosphate <=> Thiamin monophosphate. Thiamin diphosphate + H2O <=> Thiamin monophosphate + Orthophosphate (R00615, EC 3.6.1.-). Catalysed by ribosome biogenesis GTPase / thiamine phosphate phosphatase: rsgA.
* Thiamin diphosphate <=> Thiamin triphosphate. Thiamin diphosphate + ADP <=> Thiamin triphosphate + AMP (R11319, EC 2.7.4.3). Catalysed by adenylate kinase: adk.
* Inositol 1-phosphate <=> myo-Inositol. Inositol 1-phosphate + H2O <=> myo-Inositol + Orthophosphate (R01185, EC 3.1.3.25). Catalysed by myo-inositol-1(or 4)-monophosphatase: suhB.
* myo-Inositol <=> 2,4,6/3,5-Pentahydroxycyclohexanone. myo-Inositol + NAD+ <=> 2,4,6/3,5-Pentahydroxycyclohexanone + NADH + H+ (R01183, EC 1.1.1.18). Catalysed by myo-inositol 2-dehydrogenase / D-chiro-inositol 1-dehydrogenase: QYQ93_11995.
* 2,4,6/3,5-Pentahydroxycyclohexanone <=> 3D-3,5/4-Trihydroxycyclohexane-1,2-dione. 2,4,6/3,5-Pentahydroxycyclohexanone <=> 3D-3,5/4-Trihydroxycyclohexane-1,2-dione + H2O (R02782, EC 4.2.1.44). Catalysed by inosose dehydratase: iolE (QYQ93_12685).
* Menaquinone <=> Menaquinol. Menaquinone + H+ + NADH <=> Menaquinol + NAD+ (R02964, EC 1.6.5.2). Catalysed by NAD(P)H dehydrogenase (quinone): wrbA (QYQ93_17550).
* 4-Hydroxybenzoate <=> 3,4-Dihydroxybenzoate. 4-Hydroxybenzoate + Oxygen + NADPH + H+ <=> 3,4-Dihydroxybenzoate + NADP+ + H2O (R01298, EC 1.14.13.2). Catalysed by p-hydroxybenzoate 3-monooxygenase: pobA (QYQ93_08485).
* 2-Polyprenyl-6-methoxyphenol <=> 2-Polyprenyl-6-methoxy-1,4-benzoquinone. 2-Polyprenyl-6-methoxyphenol + Oxygen <=> 2-Polyprenyl-6-methoxy-1,4-benzoquinone + H2O (R08773, EC 1.14.13.-). Catalysed by 2-octaprenyl-6-methoxyphenol hydroxylase: ubiH.
* 2-Polyprenyl-6-methoxy-1,4-benzoquinone <=> 2-Polyprenyl-3-methyl-6-methoxy-1,4-benzoquinone. 2-Polyprenyl-6-methoxy-1,4-benzoquinone + S-Adenosyl-L-methionine <=> 2-Polyprenyl-3-methyl-6-methoxy-1,4-benzoquinone + S-Adenosyl-L-homocysteine (R08774). Catalysed by demethylmenaquinone methyltransferase / 2-methoxy-6-polyprenyl-1,4-benzoquinol methylase: ubiE.
* Links Ubiquinol and Ubiquinone. 2 Ubiquinol + Oxygen + 4 H+ <=> 2 Ubiquinone + 2 H2O + 4 H+ (R11325, EC 7.1.1.7). Catalysed by cytochrome bd ubiquinol oxidase subunit II: cydB (QYQ93_15365), cydB (QYQ93_25185).
* Links Ubiquinol and Ubiquinone. 2 Ubiquinol + Oxygen + 8 H+ <=> 2 Ubiquinone + 2 H2O + 8 H+ (R11335, EC 7.1.1.3). Catalysed by cytochrome o ubiquinol oxidase subunit II: cyoA (QYQ93_08280), cyoA (QYQ93_24135); cytochrome o ubiquinol oxidase subunit I: cyoB (QYQ93_08275), cyoB (QYQ93_24130).
* UDP-N-acetylmuramoyl-L-alanyl-gamma-D-glutamyl-meso-2,6-diaminopimelate <=> UDP-N-acetylmuramoyl-L-alanyl-D-glutamyl-6-carboxy-L-lysyl-D-alanyl-D-alanine. ATP + UDP-N-acetylmuramoyl-L-alanyl-gamma-D-glutamyl-meso-2,6-diaminopimelate + D-Alanyl-D-alanine <=> ADP + Orthophosphate + UDP-N-acetylmuramoyl-L-alanyl-D-glutamyl-6-carboxy-L-lysyl-D-alanyl-D-alanine (R04617, EC 6.3.2.10). Catalysed by UDP-N-acetylmuramoyl-tripeptide--D-alanyl-D-alanine ligase: murF (QYQ93_05650).
* UDP-N-acetylmuramoyl-L-alanyl-D-glutamyl-6-carboxy-L-lysyl-D-alanyl-D-alanine <=> Undecaprenyl-diphospho-N-acetylmuramoyl-L-alanyl-D-glutamyl-meso-2,6-diaminopimeloyl-D-alanyl-D-alanine. UDP-N-acetylmuramoyl-L-alanyl-D-glutamyl-6-carboxy-L-lysyl-D-alanyl-D-alanine + di-trans,poly-cis-Undecaprenyl phosphate <=> UMP + Undecaprenyl-diphospho-N-acetylmuramoyl-L-alanyl-D-glutamyl-meso-2,6-diaminopimeloyl-D-alanyl-D-alanine (R05630, EC 2.7.8.13). Catalysed by phospho-N-acetylmuramoyl-pentapeptide-transferase: mraY (QYQ93_05655).
* Undecaprenyl-diphospho-N-acetylmuramoyl-L-alanyl-D-glutamyl-meso-2,6-diaminopimeloyl-D-alanyl-D-alanine <=> Undecaprenyl-diphospho-N-acetylmuramoyl-(N-acetylglucosamine)-L-alanyl-D-glutamyl-meso-2,6-diaminopimeloyl-D-alanyl-D-alanine. Undecaprenyl-diphospho-N-acetylmuramoyl-L-alanyl-D-glutamyl-meso-2,6-diaminopimeloyl-D-alanyl-D-alanine + UDP-N-acetyl-alpha-D-glucosamine <=> Undecaprenyl-diphospho-N-acetylmuramoyl-(N-acetylglucosamine)-L-alanyl-D-glutamyl-meso-2,6-diaminopimeloyl-D-alanyl-D-alanine + UDP (R05032, EC 2.4.1.227). Catalysed by UDP-N-acetylglucosamine--N-acetylmuramyl-(pentapeptide) pyrophosphoryl-undecaprenol N-acetylglucosamine transferase: murG (QYQ93_05670).
* UDP-glucose <=> D-Glucose 1-phosphate. UDP-glucose + H2O <=> UMP + D-Glucose 1-phosphate (R00287, EC 3.6.1.9). Catalysed by nucleoside triphosphate diphosphatase: mazG.
* D-Glucarate <=> 5-Dehydro-4-deoxy-D-glucarate. D-Glucarate <=> 5-Dehydro-4-deoxy-D-glucarate + H2O (R02752, EC 4.2.1.40). Catalysed by glucarate dehydratase: QYQ93_11490.
* 5-Dehydro-4-deoxy-D-glucarate <=> 2,5-Dioxopentanoate. 5-Dehydro-4-deoxy-D-glucarate <=> 2,5-Dioxopentanoate + H2O + CO2 (R02279, EC 4.2.1.41). Catalysed by 5-dehydro-4-deoxyglucarate dehydratase: kdgD (QYQ93_05220).
* 2,5-Dioxopentanoate <=> 2-Oxoglutarate. 2,5-Dioxopentanoate + NAD+ + H2O <=> 2-Oxoglutarate + NADH + H+ (R11768, EC 1.2.1.-). Catalysed by alpha-ketoglutaric semialdehyde dehydrogenase: QYQ93_05225.
* D-Glucarate <=> 2-Dehydro-3-deoxy-D-glucarate. D-Glucarate <=> 2-Dehydro-3-deoxy-D-glucarate + H2O (R08056, EC 4.2.1.40). Catalysed by glucarate dehydratase: QYQ93_11490.
* (Indol-3-yl)acetamide <=> Indole-3-acetate. (Indol-3-yl)acetamide + H2O <=> Indole-3-acetate + Ammonia (R03096, EC 3.5.1.4). Catalysed by amidase: QYQ93_16155.
* 4-Hydroxybenzoyl-CoA <=> 4-Hydroxybenzoate. 4-Hydroxybenzoyl-CoA + H2O <=> 4-Hydroxybenzoate + CoA (R01301, EC 3.1.2.23). Catalysed by 4-hydroxybenzoyl-CoA thioesterase: ybgC (QYQ93_23190).
* L-Formylkynurenine <=> Formylanthranilate. L-Formylkynurenine + H2O <=> Formylanthranilate + L-Alanine (R03936, EC 3.7.1.3). Catalysed by kynureninase: kynU.
* Formylanthranilate <=> Anthranilate. Formylanthranilate + H2O <=> Formate + Anthranilate (R00988, EC 3.5.1.9). Catalysed by arylformamidase: kynB.
* Anthranilate <=> L-Kynurenine. L-Kynurenine + H2O <=> Anthranilate + L-Alanine (R00987, EC 3.7.1.3). Catalysed by kynureninase: kynU.
* 3-Hydroxyanthranilate <=> Cinnavalininate. 2 3-Hydroxyanthranilate + 4 Oxygen <=> Cinnavalininate + 2 Superoxide + 2 Hydrogen peroxide + 2 H+ (R02670, EC 1.11.1.6). Catalysed by catalase: katE (QYQ93_01300), QYQ93_18110.
* Nicotinate D-ribonucleotide <=> Nicotinate. Nicotinate D-ribonucleotide + Diphosphate + ADP + Orthophosphate <=> Nicotinate + 5-Phospho-alpha-D-ribose 1-diphosphate + ATP + H2O + H+ (R01724, EC 6.3.4.21). Catalysed by nicotinate phosphoribosyltransferase: pncB (QYQ93_03615), pncB (QYQ93_12265).
* Nicotinate D-ribonucleotide <=> Deamino-NAD+. Deamino-NAD+ + H2O <=> AMP + Nicotinate D-ribonucleotide (R03004, EC 3.6.1.22, 3.6.1.9). Catalysed by NAD+ diphosphatase: nudC (QYQ93_13630); nucleoside triphosphate diphosphatase: mazG.
* Nicotinate D-ribonucleotide <=> Nicotinate D-ribonucleoside. Nicotinate D-ribonucleotide + H2O <=> Nicotinate D-ribonucleoside + Orthophosphate (R03346, EC 3.1.3.5). Catalysed by 5'/3'-nucleotidase: surE.
* NAD+ <=> NADP+. NADPH + NAD+ <=> NADP+ + NADH (R00112, EC 1.6.1.1). Catalysed by NAD(P) transhydrogenase: sthA (QYQ93_08810).
* dGDP <=> dGTP. dGTP + Pyruvate <=> dGDP + Phosphoenolpyruvate (R01858, EC 2.7.1.40). Catalysed by pyruvate kinase: pyk.

This pathway is Metabolic pathways - Pseudomonas khavaziana.
KEGG pathway pkv01100
